Organism: Grimontia hollisae CIP 101886
Category: Metabolite Pathway / Metabolic
Propagated by homology from SMP0000959

Summary:
The metabolism of pyrimidines begins with L-glutamine interacting with water molecule and a hydrogen carbonate through an ATP driven carbamoyl phosphate synthetase resulting in a hydrogen ion, an ADP, a phosphate, an L-glutamic acid and a carbamoyl phosphate. The latter compound interacts with an L-aspartic acid through a aspartate transcarbamylase resulting in a phosphate, a hydrogen ion and a N-carbamoyl-L-aspartate. The latter compound interacts with a hydrogen ion through a dihydroorotase resulting in the release of a water molecule and a 4,5-dihydroorotic acid. This compound interacts with an ubiquinone-1 through a dihydroorotate dehydrogenase, type 2 resulting in a release of an ubiquinol-1 and an orotic acid. The orotic acid then interacts with a phosphoribosyl pyrophosphate through a orotate phosphoribosyltransferase resulting in a pyrophosphate and an orotidylic acid. The latter compound then interacts with a hydrogen ion through an orotidine-5 '-phosphate decarboxylase, resulting in an release of carbon dioxide and an Uridine 5' monophosphate. The Uridine 5' monophosphate process to get phosphorylated by an ATP driven UMP kinase resulting in the release of an ADP and an Uridine 5--diphosphate. Uridine 5-diphosphate can be metabolized in multiple ways in order to produce a Deoxyuridine triphosphate. 1.-Uridine 5-diphosphate interacts with a reduced thioredoxin through a ribonucleoside diphosphate reductase 1 resulting in the release of a water molecule and an oxidized thioredoxin and an dUDP. The dUDP is then phosphorylated by an ATP through a nucleoside diphosphate kinase resulting in the release of an ADP and a DeoxyUridine triphosphate. 2.-Uridine 5-diphosphate interacts with a reduced NrdH glutaredoxin-like protein through a Ribonucleoside-diphosphate reductase 1 resulting in a release of a water molecule, an oxidized NrdH glutaredoxin-like protein and a dUDP. The dUDP is then phosphorylated by an ATP through a nucleoside diphosphate kinase resulting in the release of an ADP and a DeoxyUridine triphosphate. 3.-Uridine 5-diphosphate is phosphorylated by an ATP-driven nucleoside diphosphate kinase resulting in an ADP and an Uridinetriphosphate. The latter compound interacts with a reduced flavodoxin through ribonucleoside-triphosphate reductase resulting in the release of an oxidized flavodoxin, a water molecule and a Deoxyuridine triphosphate 4.-Uridine 5-diphosphate is phosphorylated by an ATP-driven nucleoside diphosphate kinase resulting in an ADP and an Uridinetriphosphate The uridine triphosphate interacts with a L-glutamine and a water molecule through an ATP driven CTP synthase resulting in an ADP, a phosphate, a hydrogen ion, an L-glutamic acid and a cytidine triphosphate. The cytidine triphosphate interacts with a reduced flavodoxin through a ribonucleoside-triphosphate reductase resulting in the release of a water molecule, an oxidized flavodoxin and a dCTP. The dCTP interacts with a water molecule and a hydrogen ion through a dCTP deaminase resulting in a release of an ammonium molecule and a Deoxyuridine triphosphate. 5.-Uridine 5-diphosphate is phosphorylated by an ATP-driven nucleoside diphosphate kinase resulting in an ADP and an Uridinetriphosphate The uridine triphosphate interacts with a L-glutamine and a water molecule through an ATP driven CTP synthase resulting in an ADP, a phosphate, a hydrogen ion, an L-glutamic acid and a cytidine triphosphate. The cytidine triphosphate then interacts spontaneously with a water molecule resulting in the release of a phosphate, a hydrogen ion and a CDP. The CDP then interacts with a reduced NrdH glutaredoxin-like protein through a ribonucleoside-diphosphate reductase 2 resulting in the release of a water molecule, an oxidized NrdH glutaredoxin-like protein and a dCDP. The dCDP is then phosphorylated through an ATP driven nucleoside diphosphate kinase resulting in an ADP and a dCTP. The dCTP interacts with a water molecule and a hydrogen ion through a dCTP deaminase resulting in a release of an ammonium molecule and a Deoxyuridine triphosphate. 6.-Uridine 5-diphosphate is phosphorylated by an ATP-driven nucleoside diphosphate kinase resulting in an ADP and an Uridinetriphosphate The uridine triphosphate interacts with a L-glutamine and a water molecule through an ATP driven CTP synthase resulting in an ADP, a phosphate, a hydrogen ion, an L-glutamic acid and a cytidine triphosphate. The cytidine triphosphate then interacts spontaneously with a water molecule resulting in the release of a phosphate, a hydrogen ion and a CDP. The CDP interacts with a reduced thioredoxin through a ribonucleoside diphosphate reductase 1 resulting in a release of a water molecule, an oxidized thioredoxin and a dCDP. The dCDP is then phosphorylated through an ATP driven nucleoside diphosphate kinase resulting in an ADP and a dCTP. The dCTP interacts with a water molecule and a hydrogen ion through a dCTP deaminase resulting in a release of an ammonium molecule and a Deoxyuridine triphosphate. The deoxyuridine triphosphate then interacts with a water molecule through a nucleoside triphosphate pyrophosphohydrolase resulting in a release of a hydrogen ion, a phosphate and a dUMP. The dUMP then interacts with a methenyltetrahydrofolate through a thymidylate synthase resulting in a dihydrofolic acid and a 5-thymidylic acid. Then 5-thymidylic acid is then phosphorylated through a nucleoside diphosphate kinase resulting in the release of an ADP and thymidine 5'-triphosphate.

Pathway: Pyrimidine Metabolism (SMP0449828)